AGORA 1.03 Campylobacter gracilis RM3268: Aminosugar metabolism
Organism: Campylobacter gracilis RM3268
8 reactions and 7 genes.

- CDPglucose -> CDP-4-dehydro-6-deoxy-D-glucose + H2O in the cytosol. CDPglucose 4,6-hydro-lyase, encoded by g.2260.peg.434.
- D-Fructose 6-phosphate + L-glutamine -> D-Glucosamine 6-phosphate + L-glutamate(1-) in the cytosol. Glutamine-Fructose-6-Phosphate Transaminase (EC 2.6.1.16), encoded by 553220.3.peg.1583.
- N-Acetyl-D-glucosamine 1-phosphate + H+ + UTP -> Diphosphate + UDP-N-acetyl-alpha-D-glucosamine(2-) in the cytosol. UDP-N-Acetylglucosamine Diphosphorylase (EC 2.7.7.23), encoded by 553220.3.peg.2587.
- UDP-N-acetyl-alpha-D-glucosamine(2-) <-> UDP-N-acetyl-D-mannosamine in the cytosol. UDP-N-acetylglucosamine 2-epimerase (EC 5.1.3.14), encoded by g.2260.peg.1627.
- H2O + UDP-N-acetyl-alpha-D-glucosamine(2-) <-> N-acetyl-D-mannosamine + H+ + UDP in the cytosol. UDP-N-acetyl-D-glucosamine 2-epimerase (Hydrolysis) (EC 3.2.1.183, 5.1.3.14, 5.1.3.7), encoded by g.2260.peg.1627.
- UDP-N-acetyl-alpha-D-glucosamine(2-) <-> UDP-N-acetyl-D-galactosamine(2-) in the cytosol. UDP-N-Acetylglucosamine 4-Epimerase (EC 5.1.3.2, 5.1.3.7), encoded by g.2260.peg.1359.
- (R)-3-Hydroxytetradecanoyl-[acyl-carrier protein] + UDP-N-acetyl-alpha-D-glucosamine(2-) <-> acyl carrier protein + UDP-3-O-(3-hydroxytetradecanoyl)-N-acetylglucosamine in the cytosol. UDP-N-acetylglucosamine acyltransferase (EC 2.3.1.129), encoded by g.2260.peg.2722.
- Phosphoenolpyruvate + UDP-N-acetyl-alpha-D-glucosamine(2-) <-> phosphate + UDP-N-acetyl-3-O-(1-carboxyvinyl)-D-glucosamine in the cytosol. UDP-N-acetylglucosamine 1-carboxyvinyltransferase (EC 2.5.1.7), encoded by g.2260.peg.2254.